A KEGG organism pathway
Organism: Rhodopseudomonas palustris BisA53 (Prokaryotes > Bacteria > Alphaproteobacteria > Rhodopseudomonas)
The steps and any description are KEGG's general ones. This genome's genes are matched to them by orthology.

Reactions
- di-trans,poly-cis-Undecaprenyl diphosphate => di-trans,poly-cis-Undecaprenyl phosphate. di-trans,poly-cis-Undecaprenyl diphosphate + H2O <=> di-trans,poly-cis-Undecaprenyl phosphate + Orthophosphate (R05627, EC 3.6.1.27). Catalysed by undecaprenyl-diphosphatase: RPE_0504.
- N-Acetyl-alpha-D-glucosaminyl-diphospho-ditrans,octacis-undecaprenol + UDP-N-acetyl-D-mannosamine => N-Acetyl-beta-D-mannosaminyl-(1->4)-N-acetyl-alpha-D-glucosaminyl-diphospho-ditrans,octacis-undecaprenol. UDP-N-acetyl-D-mannosamine + N-Acetyl-alpha-D-glucosaminyl-diphospho-ditrans,octacis-undecaprenol <=> N-Acetyl-beta-D-mannosaminyl-(1->4)-N-acetyl-alpha-D-glucosaminyl-diphospho-ditrans,octacis-undecaprenol + UDP (R06129, EC 2.4.1.187). Catalysed by N-acetylglucosaminyldiphosphoundecaprenol N-acetyl-beta-D-mannosaminyltransferase: RPE_3494.

Other genes on the map
- RPE_1096: anti-sigma-factor antagonist

Name of this pathway: Teichoic acid biosynthesis - Rhodopseudomonas palustris BisA53
KEGG pathway rpe00552
Class: Metabolism > Glycan biosynthesis and metabolism
